Glutamate metabolism in Leptotrichia wadei KA00185
Subsystem of AGORA2 Leptotrichia wadei KA00185, a genome-scale metabolic model of Leptotrichia wadei KA00185, version 2.01. It holds 4 reactions and 6 genes.
Reactions are grouped by the subsystem they have in other AGORA2 strains.

1. glutamate racemase (GLUR), EC 5.1.1.3
   D-Glutamate ⇌ L-glutamate  (cytoplasm)
   Genes: HMPREF3180_RS03820

2. Glutamine Synthetase (GLNS), EC 6.3.1.2
   ATP + L-glutamate + Ammonium → ADP + L-glutamine + H+ + phosphate  (cytoplasm)
   Genes: HMPREF3180_RS01220 or HMPREF3180_RS08755

3. L-Glutamate:NADP+ oxidoreductase (transaminating) (GLUOX), EC 1.4.1.13
   2 L-glutamate + NADP+ ⇌ 2-Oxoglutarate + L-glutamine + H+ + NADPH  (cytoplasm)
   Genes: HMPREF3180_RS01215 and HMPREF3180_RS01210

4. glutamate dehydrogenase (NAD) (GLUDxi), EC 1.4.1.4
   L-glutamate + H2O + NAD+ → 2-Oxoglutarate + H+ + NADH + Ammonium  (cytoplasm)
   Genes: HMPREF3180_RS04735